NT5005 (franciscozorrilla/melanie_screen_GEMs): Mannan Metabolism
Organism: an organism or community that the file does not name
7 reactions and 1 gene.
The model file names no subsystems; reactions are grouped by the subsystem or pathway that their identifiers have in BiGG, VMH, KEGG or MetaCyc, so a group may be only a fragment of its pathway.

1. Hydrolysis of galactomannan
   3 H2O + Galactomannan(n=4 repeat units mannose, alpha-1,4 man) → D-Galactose + 3 D-Mannose  (cytosol)
   Genes: NZ_CP022413_2_2439

2. Hydrolysis of galactomannan
   5 H2O + Galactomannan(n=6 repeat units mannose, alpha-1,4 man) → 2 D-Galactose + 4 D-Mannose  (cytosol)
   Genes: NZ_CP022413_2_2439

3. Hydrolysis of glucomannan
   3 H2O + Glucomannan (n=4 repeat units, glc beta-1,4 man) → D-Glucose + 3 D-Mannose  (cytosol)
   Genes: NZ_CP022413_2_2439

4. Hydrolysis of glucomannan
   5 H2O + Glucomannan (n=6 repeat units, glc beta-1,4 man) → 2 D-Glucose + 4 D-Mannose  (cytosol)
   Genes: NZ_CP022413_2_2439

5. Mannase
   H2O + Mannotetraose → D-Mannose + Mannotriose (beta-1,4)  (cytosol)
   Genes: NZ_CP022413_2_2439

6. Mannase
   H2O + Mannotriose (beta-1,4) → D-Mannose + Mannobiose (beta-1,4)  (cytosol)
   Genes: NZ_CP022413_2_2439

7. Mannase
   H2O + Mannobiose (beta-1,4) → 2 D-Mannose  (cytosol)
   Genes: NZ_CP022413_2_2439